One subsystem of output_orthofinder_from_LF82 (PaulineGHG/aucomana), a genome-scale metabolic model of an organism or community that the file does not name: 3 reactions and 4 genes.

1. enolase
   2-phospho-D-glycerate ⇌ H2O + phosphoenolpyruvate  (cytosol)
   Genes: ECIAI1_2887

2. Pyruvate kinase II
   H+ + phosphoenolpyruvate + ADP → pyruvate + ATP  (cytosol)
   Genes: (ECIAI1_1927) or (ECIAI1_1728)

3. phosphoglycerate mutase gpmB
   2-phospho-D-glycerate ⇌ 3-phospho-D-glycerate  (cytosol)
   Genes: ECIAI1_4620

Genes: ECIAI1_2887, ECIAI1_4620, ECIAI1_1927, ECIAI1_1728

Subsystem: photosynthetic 3-hydroxybutanoate biosynthesis (engineered)